One subsystem of lane122s000601_bin.2.o (franciscozorrilla/soil_auxo), a genome-scale metabolic model of an organism or community that the file does not name: 12 reactions and 7 genes.
The model file names no subsystems; reactions are grouped by the subsystem or pathway that their identifiers have in BiGG, VMH, KEGG or MetaCyc, so a group may be only a fragment of its pathway.

- H2O + Two disacharide linked murein units, tetrapeptide corsslinked tetrapeptide (A2pm->D-ala) (middle of chain) -> Two linked disacharide tetrapeptide murein units (uncrosslinked, middle of chain) in the periplasm. Murein D,D-endopeptidase (murein4px4p) (periplasm), no gene assigned.
- Two linked disacharide tetrapeptide murein units (uncrosslinked, middle of chain) -> 2 N-Acetyl-D-glucosamine(anhydrous)N-Acetylmuramyl-tetrapeptide in the periplasm. Murein lytic transglycosylase (murein4p4p) (periplasm), encoded by k141_594369_flag_1_multi_4_0000_len_4599_3.
- N-Acetyl-D-glucosamine(anhydrous)N-Acetylmuramyl-tetrapeptide [periplasm] + H+ [periplasm] -> N-Acetyl-D-glucosamine(anhydrous)N-Acetylmuramyl-tetrapeptide [cytosol] + H+ [cytosol]. GlcNAc-anhMurNAc tetrapeptide transport in via proton symport (periplasm), encoded by k141_346949_flag_1_multi_3_0000_len_1631_2.
- N-Acetyl-D-glucosamine(anhydrous)N-Acetylmuramyl-tetrapeptide + H2O -> D-Alanine + N-Acetyl-D-glucosamine(anhydrous)N-Acetylmuramyl-tripeptide in the cytosol. N-Acetyl-D-glucosamine(anhydrous)N-Acetylmuramyl-tetrapeptide L,D-carboxypeptidase, no gene assigned.
- N-Acetyl-D-glucosamine(anhydrous)N-Acetylmuramyl-tripeptide + H2O -> L-alanine-D-glutamate-meso-2,6-diaminoheptanedioate + N-Acetyl-D-glucosamine(anhydrous)N-Acetylmuramic acid in the cytosol. N-Acetyl-D-glucosamine(anhydrous)N-Acetylmuramyl-tripeptide amidase, no gene assigned.
- L-alanine-D-glutamate-meso-2,6-diaminoheptanedioate + ATP + UDP-N-acetylmuramate -> ADP + H+ + Phosphate + UDP-N-acetylmuramoyl-L-alanyl-D-gamma-glutamyl-meso-2,6-diaminopimelate in the cytosol. UDP-N-acetylmuramate:L-alanyl-gamma-D-glutamyl-meso-diaminopimelate ligase, no gene assigned.
- N-Acetyl-D-glucosamine(anhydrous)N-Acetylmuramic acid + H2O -> N-Acetyl-D-glucosamine + 1,6-anhydrous-N-Acetylmuramate in the cytosol. N-Acetyl-D-glucosamine(anhydrous)N-Acetylmuramyl beta -1,4-N-acetylglucosaminidase, no gene assigned.
- N-Acetyl-D-glucosamine + ATP -> N-Acetyl-D-glucosamine 6-phosphate + ADP + H+ in the cytosol. N-acetylglucosamine kinase (EC 2.7.1.59), no gene assigned.
- 1,6-anhydrous-N-Acetylmuramate + ATP + H2O -> N-acetylmuramate 6-phosphate + ADP + H+ in the cytosol. 1,6-anhydrous-N-Acetylmuramate kinase, encoded by k141_671888_flag_1_multi_4_0000_len_2741_2.
- H2O + Two disacharide linked murein units, pentapeptide corsslinked tripeptide (A2pm->A2pm) (middle of chain) -> Two linked disacharide pentapeptide and tripeptide murein units (uncrosslinked, middle of chain) in the periplasm. Murein L,D-endopeptidase (murein5px3p) (periplasm), encoded by k141_188440_flag_1_multi_4_0000_len_1592_1 or k141_553987_flag_1_multi_4_0000_len_4498_2 or k141_591591_flag_1_multi_4_0000_len_2311_3 or k141_640370_flag_1_multi_4_0000_len_2507_1.
- Two linked disacharide tetrapeptide and tripeptide murein units (uncrosslinked, middle of chain) -> N-Acetyl-D-glucosamine(anhydrous)N-Acetylmuramyl-tripeptide + N-Acetyl-D-glucosamine(anhydrous)N-Acetylmuramyl-tetrapeptide in the periplasm. Murein lytic transglycosylase (murein4p3p) (periplasm), encoded by k141_594369_flag_1_multi_4_0000_len_4599_3.
- N-Acetyl-D-glucosamine(anhydrous)N-Acetylmuramyl-tripeptide [periplasm] + H+ [periplasm] -> N-Acetyl-D-glucosamine(anhydrous)N-Acetylmuramyl-tripeptide [cytosol] + H+ [cytosol]. GlcNAc-anhMurNAc tripeptide transport in via proton symport (periplasm), encoded by k141_346949_flag_1_multi_3_0000_len_1631_2.

Genes: k141_346949_flag_1_multi_3_0000_len_1631_2, k141_671888_flag_1_multi_4_0000_len_2741_2, k141_188440_flag_1_multi_4_0000_len_1592_1, k141_553987_flag_1_multi_4_0000_len_4498_2, k141_591591_flag_1_multi_4_0000_len_2311_3, k141_640370_flag_1_multi_4_0000_len_2507_1, k141_594369_flag_1_multi_4_0000_len_4599_3

Subsystem: Murein Recycling